AGORA2 Streptococcus agalactiae GB00909: CoA synthesis
Organism: Streptococcus agalactiae GB00909
10 reactions and 11 genes.

1. 2 dehydropantoate formaldehyde lyase 3 methyl 2 oxobutanoate forming (2DHPL)
   2-Dehydropantoate <=> 3-methyl-2-oxobutanoate + formaldehyde  (cytosol)
   Genes: SAG0355_RS116325
   MetaNetX MNXR7147

2. acyl-carrier protein synthase (ACPS1), EC 2.7.8.7
   apoprotein + CoA => acyl carrier protein + H+ + adenosine 3,5-bismonophosphate(4-)  (cytosol)
   Genes: SAG0355_RS113050 or (WP_000448264.1 or SAG0355_RS112975)
   MetaNetX MNXR81542

3. 2-dehydropantoate 2-reductase (DPR), EC 1.1.1.169
   2-Dehydropantoate + H+ + NADPH => NADP+ + (R)-Pantoate  (cytosol)
   Genes: 1154946.3.142.peg

4. Pantothenate Kinase (PNTK), EC 2.7.1.33
   ATP + (R)-Pantothenate => D-4-Phosphopantothenate + ADP + H+  (cytosol)
   Genes: 1154946.3.1232_7.peg
   Rhea 16376; KEGG R03018; MetaNetX MNXR103050

5. Phosphopantothenate-Cysteine Ligase (PPNCL3), EC 6.3.2.-, 6.3.2.5
   D-4-Phosphopantothenate + ATP + L-cysteine => N-((R)-4-Phosphopantothenoyl)-L-cysteine + AMP + H+ + Diphosphate  (cytosol)
   Genes: SAG0355_RS111325
   Rhea 25159; KEGG R04230; MetaNetX MNXR103120

6. Phosphopantothenoylcysteine Decarboxylase (PPCDC), EC 4.1.1.36
   N-((R)-4-Phosphopantothenoyl)-L-cysteine + H+ => CO2 + Pantetheine 4-phosphate  (cytosol)
   Genes: 1154946.3.1929.peg
   Rhea 16796; KEGG R03269; MetaNetX MNXR103098

7. Phosphopantetheine Adenylyltransferase (Ec 2.7.7.3) (PTPAT)
   ATP + H+ + Pantetheine 4-phosphate => Dephospho-CoA + Diphosphate  (cytosol)
   Genes: 1154946.3.774_15.peg
   MetaNetX MNXR4514

8. Dephospho Coenzyme A Kinase (DPCOAK), EC 2.7.1.24
   ATP + Dephospho-CoA => ADP + CoA + H+  (cytosol)
   Genes: 1154946.3.339_12.peg
   Rhea 18248; KEGG R00130; MetaNetX MNXR97762

9. ATP:Pantothenate 4-Phosphotransferase (r0578), EC 2.7.1.33
   ATP + pantetheine <=> ADP + H+ + Pantetheine 4-phosphate  (cytosol)
   Genes: 1154946.3.1232_7.peg
   MetaNetX MNXR5843

10. (R)-4-Phosphopantothenate:L-Cysteine Ligase Ec:6.3.2.5 (r0671)
   D-4-Phosphopantothenate + CTP + L-cysteine => N-((R)-4-Phosphopantothenoyl)-L-cysteine + CMP + H+ + Diphosphate  (cytosol)
   Genes: 1154946.3.1930.peg
   MetaNetX MNXR4400

Genes: SAG0355_RS116325, SAG0355_RS113050, WP_000448264.1, SAG0355_RS112975, 1154946.3.339_12.peg, 1154946.3.142.peg, 1154946.3.1232_7.peg, 1154946.3.1929.peg, SAG0355_RS111325, 1154946.3.774_15.peg, 1154946.3.1930.peg